A KEGG organism pathway
Organism: Micromonospora maris (Prokaryotes > Bacteria > Actinomycetota > Micromonospora) (part 5 of 9)
Derived from the reference map by orthology, which does not show that the pathway is active here.

## Reaction sequence 73 (genes listed for only part of it)
2. New starting compound: L-Histidine <=> Hercynine. L-Histidine + 3 S-Adenosyl-L-methionine + H+ <=> Hercynine + 3 S-Adenosyl-L-homocysteine (R01169, EC 2.1.1.44). Catalysed by L-histidine Nalpha-methyltransferase: VAB18032_23555.
3. gamma-L-Glutamyl-L-cysteine + Hercynine <=> gamma-L-Glutamyl-S-(hercyn-2-yl)-L-cysteine S-oxide. Hercynine + gamma-L-Glutamyl-L-cysteine + Oxygen <=> gamma-L-Glutamyl-S-(hercyn-2-yl)-L-cysteine S-oxide + H2O (R11013, EC 1.14.99.50). Catalysed by gamma-glutamyl hercynylcysteine S-oxide synthase: VAB18032_23565.
4. gamma-L-Glutamyl-S-(hercyn-2-yl)-L-cysteine S-oxide <=> S-(Hercyn-2-yl)-L-cysteine S-oxide. gamma-L-Glutamyl-S-(hercyn-2-yl)-L-cysteine S-oxide + H2O <=> S-(Hercyn-2-yl)-L-cysteine S-oxide + L-Glutamate (R11021, EC 3.5.1.118). Catalysed by gamma-glutamyl hercynylcysteine S-oxide hydrolase: VAB18032_23560.
5. S-(Hercyn-2-yl)-L-cysteine S-oxide <=> Ergothioneine. Reaction R11023. No gene is listed for this step.

## Reaction sequence 74
1. Chorismate <=> Prephenate (R01715, EC 5.4.99.5). Catalysed by chorismate mutase: VAB18032_00595.
2. Prephenate <=> Phenylpyruvate. Prephenate <=> Phenylpyruvate + H2O + CO2 (R01373, EC 4.2.1.51). Catalysed by prephenate dehydratase: VAB18032_04085.
3. Phenylpyruvate <=> L-Phenylalanine. L-Phenylalanine + 2-Oxoglutarate <=> Phenylpyruvate + L-Glutamate (R00694, EC 2.6.1.9). Catalysed by histidinol-phosphate aminotransferase: VAB18032_02565, VAB18032_26711, VAB18032_28861.

## Reaction sequence 75 (genes listed for only part of it)
1. L-Glutamate <=> 4-Aminobutanoate. Reaction R00261. No gene is listed for this step.
2. 4-Aminobutanoate <=> Succinate semialdehyde. 4-Aminobutanoate + 2-Oxoglutarate <=> Succinate semialdehyde + L-Glutamate (R01648, EC 2.6.1.19). Catalysed by 4-aminobutyrate aminotransferase: VAB18032_25470; 4-aminobutyrate aminotransferase / (S)-3-amino-2-methylpropionate transaminase / 5-aminovalerate transaminase: VAB18032_09610.
3. Succinate semialdehyde <=> Succinate. Succinate semialdehyde + NAD+ + H2O <=> Succinate + NADH + H+ (R00713, EC 1.2.1.16). Catalysed by succinate-semialdehyde dehydrogenase / glutarate-semialdehyde dehydrogenase: gabD1 (VAB18032_14135), VAB18032_17425, VAB18032_24865. Alternatively: Succinate semialdehyde + NADP+ + H2O <=> Succinate + NADPH + H+ (R00714, EC 1.2.1.16, 1.2.1.79). Catalysed by succinate-semialdehyde dehydrogenase / glutarate-semialdehyde dehydrogenase: gabD1, VAB18032_17425, VAB18032_24865.

## Reaction sequence 76 (genes listed for only part of it)
1. Sedoheptulose 7-phosphate <=> D-glycero-beta-D-manno-Heptose 7-phosphate (R05645, EC 5.3.1.28). Catalysed by D-sedoheptulose 7-phosphate isomerase: VAB18032_14345.
2. D-glycero-beta-D-manno-Heptose 7-phosphate <=> D-glycero-beta-D-manno-Heptose 1,7-bisphosphate. ATP + D-glycero-beta-D-manno-Heptose 7-phosphate <=> ADP + D-glycero-beta-D-manno-Heptose 1,7-bisphosphate (R05646, EC 2.7.1.167). Catalysed by D-beta-D-heptose 7-phosphate kinase / D-beta-D-heptose 1-phosphate adenosyltransferase: VAB18032_06470, VAB18032_14350.
3. D-glycero-beta-D-manno-Heptose 1,7-bisphosphate <=> D-glycero-beta-D-manno-Heptose 1-phosphate. Reaction R05647. No gene is listed for this step.
4. D-glycero-beta-D-manno-Heptose 1-phosphate <=> ADP-D-glycero-beta-D-manno-heptose. ATP + D-glycero-beta-D-manno-Heptose 1-phosphate <=> Diphosphate + ADP-D-glycero-beta-D-manno-heptose (R05644, EC 2.7.7.70). Catalysed by D-beta-D-heptose 7-phosphate kinase / D-beta-D-heptose 1-phosphate adenosyltransferase: VAB18032_06470, VAB18032_14350.
5. ADP-D-glycero-beta-D-manno-heptose <=> ADP-L-glycero-beta-D-manno-heptose. Reaction R05176. No gene is listed for this step.

## Reaction sequence 77 (genes listed for only part of it)
1. Tetrahydrofolate <=> 5,10-Methylenetetrahydrofolate. 5,10-Methylenetetrahydrofolate + Glycine + H2O <=> Tetrahydrofolate + L-Serine (R00945, EC 2.1.2.1). Catalysed by glycine hydroxymethyltransferase: VAB18032_23730, VAB18032_29626.
2. 5,10-Methylenetetrahydrofolate <=> 5,10-Methenyltetrahydrofolate. 5,10-Methylenetetrahydrofolate + NADP+ <=> 5,10-Methenyltetrahydrofolate + NADPH (R01220, EC 1.5.1.5). Catalysed by methylenetetrahydrofolate dehydrogenase (NADP+) / methenyltetrahydrofolate cyclohydrolase: VAB18032_00485, VAB18032_21985.
3. 5,10-Methenyltetrahydrofolate <=> 10-Formyltetrahydrofolate. 5,10-Methenyltetrahydrofolate + H2O <=> 10-Formyltetrahydrofolate + H+ (R01655, EC 3.5.4.9). Catalysed by methylenetetrahydrofolate dehydrogenase (NADP+) / methenyltetrahydrofolate cyclohydrolase: VAB18032_00485, VAB18032_21985.
4. 10-Formyltetrahydrofolate <=> Tetrahydrofolate. Reaction R00943. No gene is listed for this step.

## Reaction sequence 78 (genes listed for only part of it)
1. L-Histidine <=> Urocanate. L-Histidine <=> Urocanate + Ammonia (R01168, EC 4.3.1.3). Catalysed by histidine ammonia-lyase: VAB18032_10400.
2. Urocanate <=> 4-Imidazolone-5-propanoate. 4-Imidazolone-5-propanoate <=> Urocanate + H2O (R02914, EC 4.2.1.49). Catalysed by urocanate hydratase: VAB18032_10420.
3. 4-Imidazolone-5-propanoate <=> N-Formimino-L-glutamate. 4-Imidazolone-5-propanoate + H2O <=> N-Formimino-L-glutamate (R02288, EC 3.5.2.7). Catalysed by imidazolonepropionase: VAB18032_10405.
4. N-Formimino-L-glutamate <=> N-Formyl-L-glutamate. Reaction R02286. No gene is listed for this step.
5. N-Formyl-L-glutamate <=> L-Glutamate. Reaction R00525. No gene is listed for this step.

## Reaction sequence 79 (genes listed for only part of it)
1. Sulfate <=> Adenylyl sulfate. ATP + Sulfate <=> Diphosphate + Adenylyl sulfate (R00529, EC 2.7.7.4). Catalysed by sulfate adenylyltransferase subunit 1: VAB18032_08535; sulfate adenylyltransferase subunit 2: VAB18032_08530; sulfate adenylyltransferase: VAB18032_00455.
2. Adenylyl sulfate <=> 3'-Phosphoadenylyl sulfate. Reaction R00509. No gene is listed for this step.
3. 3'-Phosphoadenylyl sulfate <=> Sulfite. Thioredoxin + 3'-Phosphoadenylyl sulfate <=> Thioredoxin disulfide + Sulfite + Adenosine 3',5'-bisphosphate (R02021, EC 1.8.4.8). Catalysed by phosphoadenosine phosphosulfate reductase: VAB18032_30041.
4. Sulfite <=> Hydrogen sulfide. Hydrogen sulfide + 6 Oxidized ferredoxin + 3 H2O <=> Sulfite + 6 Reduced ferredoxin + 6 H+ (R00859, EC 1.8.7.1). Catalysed by sulfite reductase (ferredoxin): VAB18032_30051.

## Reaction sequence 80 (genes listed for only part of it)
1. Pyruvate <=> (R)-2-Methylmalate. Reaction R07399. No gene is listed for this step.
2. (R)-2-Methylmalate <=> 2-Methylmaleate. (R)-2-Methylmalate <=> 2-Methylmaleate + H2O (R03896, EC 4.2.1.35). Catalysed by 3-isopropylmalate/(R)-2-methylmalate dehydratase large subunit: VAB18032_11315; 3-isopropylmalate/(R)-2-methylmalate dehydratase small subunit: leuD.
3. 2-Methylmaleate <=> D-erythro-3-Methylmalate. 2-Methylmaleate + H2O <=> D-erythro-3-Methylmalate (R03898, EC 4.2.1.35). Catalysed by 3-isopropylmalate/(R)-2-methylmalate dehydratase large subunit: VAB18032_11315; 3-isopropylmalate/(R)-2-methylmalate dehydratase small subunit: leuD.
4. D-erythro-3-Methylmalate <=> 2-Oxobutanoate. 2-Oxobutanoate + CO2 + NADH + H+ <=> D-erythro-3-Methylmalate + NAD+ (R00994, EC 1.1.1.85). Catalysed by 3-isopropylmalate dehydrogenase: VAB18032_11225.

## Reaction sequence 81 (genes listed for only part of it)
1. 5-(2-Hydroxyethyl)-4-methylthiazole <=> 4-Methyl-5-(2-phosphooxyethyl)thiazole. Reaction R04448. No gene is listed for this step.
2. New starting compound: 4-Amino-5-hydroxymethyl-2-methylpyrimidine <=> 4-Amino-2-methyl-5-(phosphooxymethyl)pyrimidine. ATP + 4-Amino-5-hydroxymethyl-2-methylpyrimidine <=> ADP + 4-Amino-2-methyl-5-(phosphooxymethyl)pyrimidine (R03471, EC 2.7.1.49). Catalysed by hydroxymethylpyrimidine/phosphomethylpyrimidine kinase: VAB18032_00940.
3. 4-Amino-2-methyl-5-(phosphooxymethyl)pyrimidine <=> 4-Amino-5-hydroxymethyl-2-methylpyrimidine diphosphate. Reaction R04509 (VAB18032_00940), as in step 7 of reaction sequence 63.
4. 4-Amino-5-hydroxymethyl-2-methylpyrimidine diphosphate + 4-Methyl-5-(2-phosphooxyethyl)thiazole <=> Thiamin monophosphate. 4-Amino-5-hydroxymethyl-2-methylpyrimidine diphosphate + 4-Methyl-5-(2-phosphooxyethyl)thiazole <=> Diphosphate + Thiamin monophosphate (R03223, EC 2.5.1.3). Catalysed by thiamine-phosphate pyrophosphorylase: VAB18032_00945, VAB18032_00965.

## Reaction sequence 82 (genes listed for only part of it)
1. 3-Phospho-D-glycerate <=> 3-Phosphonooxypyruvate. 3-Phospho-D-glycerate + NAD+ <=> 3-Phosphonooxypyruvate + NADH + H+ (R01513, EC 1.1.1.95). Catalysed by D-3-phosphoglycerate dehydrogenase / 2-oxoglutarate reductase: VAB18032_11210.
2. 3-Phosphonooxypyruvate <=> O-Phospho-L-serine. O-Phospho-L-serine + 2-Oxoglutarate <=> 3-Phosphonooxypyruvate + L-Glutamate (R04173, EC 2.6.1.52). Catalysed by phosphoserine aminotransferase: VAB18032_06625.
3. O-Phospho-L-serine <=> L-Serine. Reaction R00582. No gene is listed for this step.

## Reaction sequence 83 (genes listed for only part of it)
1. Triacylglycerol <=> 1,2-Diacyl-sn-glycerol. Triacylglycerol + H2O <=> 1,2-Diacyl-sn-glycerol + Fatty acid (R02250, EC 3.1.1.3). Catalysed by triacylglycerol lipase: VAB18032_26345.
2. 1,2-Diacyl-sn-glycerol <=> 1-Acylglycerol. 1,2-Diacyl-sn-glycerol + H2O <=> 1-Acylglycerol + Fatty acid (R02687, EC 3.1.1.3). Catalysed by triacylglycerol lipase: VAB18032_26345.
3. 1-Acylglycerol <=> Glycerol. Reaction R01351. No gene is listed for this step.

## Reaction sequence 84
1. Nitrate <=> Nitrite. Nitrite + Acceptor + H2O <=> Nitrate + Reduced acceptor (R00798, EC 1.7.99.-). Catalysed by assimilatory nitrate reductase electron transfer subunit: VAB18032_00860; assimilatory nitrate reductase catalytic subunit: VAB18032_00855.
2. Nitrite <=> Ammonia. Ammonia + 3 NAD+ + 2 H2O <=> Nitrite + 3 NADH + 3 H+ (R00787, EC 1.7.1.15). Catalysed by nitrite reductase (NADH) large subunit: VAB18032_00865; nitrite reductase (NADH) small subunit: VAB18032_00870.

## Reaction sequence 85 (genes listed for only part of it)
1. L-Tyrosine <=> (S)-beta-Tyrosine. Reaction R11366. No gene is listed for this step.
2. (S)-beta-Tyrosine <=> (S)-beta-Tyrosyl-[pcp]. ATP + (S)-beta-Tyrosine + Peptidyl-carrier protein <=> AMP + Diphosphate + (S)-beta-Tyrosyl-[pcp] (R11367, EC 6.2.1.-). Catalysed by (S)-beta-tyrosine adenylation enzyme: VAB18032_18470.
3. (S)-beta-Tyrosyl-[pcp] <=> 3-(4-Hydroxyphenyl)-3-oxopropanoyl-[pcp] (R11369). Catalysed by PLP-dependent transaminase: VAB18032_24730.

## Reaction sequence 86 (genes listed for only part of it)
1. GMP <=> Guanosine. GMP + H2O <=> Guanosine + Orthophosphate (R01227, EC 3.1.3.5). Catalysed by 5'-nucleotidase: VAB18032_03575; 5'-nucleotidase: VAB18032_25635; 5'/3'-nucleotidase: VAB18032_27841.
2. Guanosine <=> Guanine. Guanosine + Orthophosphate <=> Guanine + alpha-D-Ribose 1-phosphate (R02147, EC 2.4.2.1). Catalysed by purine-nucleoside phosphorylase: deoD.
3. Guanine <=> Xanthine. Reaction R01676. No gene is listed for this step.
4. Xanthine <=> Urate. Reaction R02103 or R02107. No gene is listed for this step.

## Reaction sequence 87 (genes listed for only part of it)
1. 1,6-Anhydro-N-acetyl-beta-muramate <=> N-Acetylmuramic acid 6-phosphate. Reaction R12755. No gene is listed for this step.
2. N-Acetylmuramic acid 6-phosphate <=> N-Acetylmuramate. N-Acetylmuramic acid 6-phosphate + H2O <=> N-Acetylmuramate + Orthophosphate (R11785, EC 3.1.3.105). Catalysed by N-acetyl-D-muramate 6-phosphate phosphatase: VAB18032_15935.
3. N-Acetylmuramate <=> N-Acetylmuramic acid alpha-1-phosphate. Reaction R11024. No gene is listed for this step.
4. N-Acetylmuramic acid alpha-1-phosphate <=> UDP-N-acetylmuramate. N-Acetylmuramic acid alpha-1-phosphate + UTP <=> UDP-N-acetylmuramate + Diphosphate (R11025, EC 2.7.7.99). Catalysed by N-acetyl-alpha-D-muramate 1-phosphate uridylyltransferase: VAB18032_27196.

## Reaction sequence 88 (genes listed for only part of it)
1. Lycopene <=> gamma-Carotene (R05341, EC 5.5.1.19). Catalysed by lycopene beta-cyclase: VAB18032_21040.
2. gamma-Carotene <=> beta-Carotene (R03824, EC 5.5.1.19). Catalysed by lycopene beta-cyclase: VAB18032_21040.
3. beta-Carotene => beta-Cryptoxanthin. Reaction R07558. No gene is listed for this step.
4. beta-Cryptoxanthin => Zeaxanthin. Reaction R07559. No gene is listed for this step.

## Further reactions
  Acetoacetyl-[acp] <=> (3R)-3-Hydroxybutanoyl-[acyl-carrier protein]. (3R)-3-Hydroxybutanoyl-[acyl-carrier protein] + NADP+ <=> Acetoacetyl-[acp] + NADPH + H+ (R04533, EC 1.1.1.100). Catalysed by 3-oxoacyl-[acyl-carrier protein] reductase: fabG, VAB18032_07140, VAB18032_08160, VAB18032_08320, VAB18032_13785, VAB18032_25855, VAB18032_28356, VAB18032_29801.
  (3R)-3-Hydroxybutanoyl-[acyl-carrier protein] <=> But-2-enoyl-[acyl-carrier protein]. (3R)-3-Hydroxybutanoyl-[acyl-carrier protein] <=> But-2-enoyl-[acyl-carrier protein] + H2O (R04428, EC 4.2.1.59). Catalysed by 3-hydroxyacyl-[acyl-carrier-protein] dehydratase: VAB18032_07145, VAB18032_07150.
  Butyryl-[acp] + Malonyl-[acyl-carrier protein] <=> 3-Oxohexanoyl-[acp]. Butyryl-[acp] + Malonyl-[acyl-carrier protein] <=> 3-Oxohexanoyl-[acp] + CO2 + Acyl-carrier protein (R04952, EC 2.3.1.179). Catalysed by 3-oxoacyl-[acyl-carrier-protein] synthase II: VAB18032_07160, VAB18032_07165, VAB18032_07170, VAB18032_07175, VAB18032_27796.
  3-Oxohexanoyl-[acp] <=> (3R)-3-Hydroxyhexanoyl-[acyl-carrier protein]. (3R)-3-Hydroxyhexanoyl-[acyl-carrier protein] + NADP+ <=> 3-Oxohexanoyl-[acp] + NADPH + H+ (R04953, EC 1.1.1.100). Catalysed by 3-oxoacyl-[acyl-carrier protein] reductase: fabG, VAB18032_07140, VAB18032_08160, VAB18032_08320, VAB18032_13785, VAB18032_25855, VAB18032_28356, VAB18032_29801.
  (3R)-3-Hydroxyhexanoyl-[acyl-carrier protein] <=> trans-Hex-2-enoyl-[acp]. (3R)-3-Hydroxyhexanoyl-[acyl-carrier protein] <=> trans-Hex-2-enoyl-[acp] + H2O (R04954, EC 4.2.1.59). Catalysed by 3-hydroxyacyl-[acyl-carrier-protein] dehydratase: VAB18032_07145, VAB18032_07150.
  Hexanoyl-[acp] + Malonyl-[acyl-carrier protein] <=> 3-Oxooctanoyl-[acp]. Hexanoyl-[acp] + Malonyl-[acyl-carrier protein] <=> 3-Oxooctanoyl-[acp] + CO2 + Acyl-carrier protein (R04957, EC 2.3.1.179). Catalysed by 3-oxoacyl-[acyl-carrier-protein] synthase II: VAB18032_07160, VAB18032_07165, VAB18032_07170, VAB18032_07175, VAB18032_27796.
  3-Oxooctanoyl-[acp] <=> (3R)-3-Hydroxyoctanoyl-[acyl-carrier protein]. (3R)-3-Hydroxyoctanoyl-[acyl-carrier protein] + NADP+ <=> 3-Oxooctanoyl-[acp] + NADPH + H+ (R04536, EC 1.1.1.100). Catalysed by 3-oxoacyl-[acyl-carrier protein] reductase: fabG, VAB18032_07140, VAB18032_08160, VAB18032_08320, VAB18032_13785, VAB18032_25855, VAB18032_28356, VAB18032_29801.
  (3R)-3-Hydroxyoctanoyl-[acyl-carrier protein] <=> trans-Oct-2-enoyl-[acp]. (3R)-3-Hydroxyoctanoyl-[acyl-carrier protein] <=> trans-Oct-2-enoyl-[acp] + H2O (R04537, EC 4.2.1.59). Catalysed by 3-hydroxyacyl-[acyl-carrier-protein] dehydratase: VAB18032_07145, VAB18032_07150.
  Octanoyl-[acp] + Malonyl-[acyl-carrier protein] <=> 3-Oxodecanoyl-[acp]. Octanoyl-[acp] + Malonyl-[acyl-carrier protein] <=> 3-Oxodecanoyl-[acp] + CO2 + Acyl-carrier protein (R04960, EC 2.3.1.179). Catalysed by 3-oxoacyl-[acyl-carrier-protein] synthase II: VAB18032_07160, VAB18032_07165, VAB18032_07170, VAB18032_07175, VAB18032_27796.
  3-Oxodecanoyl-[acp] <=> (3R)-3-Hydroxydecanoyl-[acyl-carrier protein]. (3R)-3-Hydroxydecanoyl-[acyl-carrier protein] + NADP+ <=> 3-Oxodecanoyl-[acp] + NADPH (R04534, EC 1.1.1.100). Catalysed by 3-oxoacyl-[acyl-carrier protein] reductase: fabG, VAB18032_07140, VAB18032_08160, VAB18032_08320, VAB18032_13785, VAB18032_25855, VAB18032_28356, VAB18032_29801.
  (3R)-3-Hydroxydecanoyl-[acyl-carrier protein] <=> trans-Dec-2-enoyl-[acp]. (3R)-3-Hydroxydecanoyl-[acyl-carrier protein] <=> trans-Dec-2-enoyl-[acp] + H2O (R04535, EC 4.2.1.59). Catalysed by 3-hydroxyacyl-[acyl-carrier-protein] dehydratase: VAB18032_07145, VAB18032_07150.
  Decanoyl-[acp] + Malonyl-[acyl-carrier protein] <=> 3-Oxododecanoyl-[acp]. Decanoyl-[acp] + Malonyl-[acyl-carrier protein] <=> 3-Oxododecanoyl-[acp] + CO2 + Acyl-carrier protein (R04963, EC 2.3.1.179). Catalysed by 3-oxoacyl-[acyl-carrier-protein] synthase II: VAB18032_07160, VAB18032_07165, VAB18032_07170, VAB18032_07175, VAB18032_27796.
  3-Oxododecanoyl-[acp] <=> (3R)-3-Hydroxydodecanoyl-[acyl-carrier protein]. (3R)-3-Hydroxydodecanoyl-[acyl-carrier protein] + NADP+ <=> 3-Oxododecanoyl-[acp] + NADPH + H+ (R04964, EC 1.1.1.100). Catalysed by 3-oxoacyl-[acyl-carrier protein] reductase: fabG, VAB18032_07140, VAB18032_08160, VAB18032_08320, VAB18032_13785, VAB18032_25855, VAB18032_28356, VAB18032_29801.
  (3R)-3-Hydroxydodecanoyl-[acyl-carrier protein] <=> trans-Dodec-2-enoyl-[acp]. (3R)-3-Hydroxydodecanoyl-[acyl-carrier protein] <=> trans-Dodec-2-enoyl-[acp] + H2O (R04965, EC 4.2.1.59). Catalysed by 3-hydroxyacyl-[acyl-carrier-protein] dehydratase: VAB18032_07145, VAB18032_07150.
  Dodecanoyl-[acyl-carrier protein] + Malonyl-[acyl-carrier protein] <=> 3-Oxotetradecanoyl-[acp]. Dodecanoyl-[acyl-carrier protein] + Malonyl-[acyl-carrier protein] <=> 3-Oxotetradecanoyl-[acp] + CO2 + Acyl-carrier protein (R04726, EC 2.3.1.179). Catalysed by 3-oxoacyl-[acyl-carrier-protein] synthase II: VAB18032_07160, VAB18032_07165, VAB18032_07170, VAB18032_07175, VAB18032_27796.
  3-Oxotetradecanoyl-[acp] <=> (3R)-3-Hydroxytetradecanoyl-[acyl-carrier protein]. (3R)-3-Hydroxytetradecanoyl-[acyl-carrier protein] + NADP+ <=> 3-Oxotetradecanoyl-[acp] + NADPH + H+ (R04566, EC 1.1.1.100). Catalysed by 3-oxoacyl-[acyl-carrier protein] reductase: fabG, VAB18032_07140, VAB18032_08160, VAB18032_08320, VAB18032_13785, VAB18032_25855, VAB18032_28356, VAB18032_29801.
  (3R)-3-Hydroxytetradecanoyl-[acyl-carrier protein] <=> trans-Tetradec-2-enoyl-[acp]. (3R)-3-Hydroxytetradecanoyl-[acyl-carrier protein] <=> trans-Tetradec-2-enoyl-[acp] + H2O (R04568, EC 4.2.1.59). Catalysed by 3-hydroxyacyl-[acyl-carrier-protein] dehydratase: VAB18032_07145, VAB18032_07150.
  Tetradecanoyl-[acp] + Malonyl-[acyl-carrier protein] <=> 3-Oxohexadecanoyl-[acp]. Tetradecanoyl-[acp] + Malonyl-[acyl-carrier protein] <=> 3-Oxohexadecanoyl-[acp] + CO2 + Acyl-carrier protein (R04968, EC 2.3.1.179). Catalysed by 3-oxoacyl-[acyl-carrier-protein] synthase II: VAB18032_07160, VAB18032_07165, VAB18032_07170, VAB18032_07175, VAB18032_27796.
  3-Oxohexadecanoyl-[acp] <=> (3R)-3-Hydroxypalmitoyl-[acyl-carrier protein]. (3R)-3-Hydroxypalmitoyl-[acyl-carrier protein] + NADP+ <=> 3-Oxohexadecanoyl-[acp] + NADPH + H+ (R04543, EC 1.1.1.100). Catalysed by 3-oxoacyl-[acyl-carrier protein] reductase: fabG, VAB18032_07140, VAB18032_08160, VAB18032_08320, VAB18032_13785, VAB18032_25855, VAB18032_28356, VAB18032_29801.
  (3R)-3-Hydroxypalmitoyl-[acyl-carrier protein] <=> trans-Hexadec-2-enoyl-[acp]. (3R)-3-Hydroxypalmitoyl-[acyl-carrier protein] <=> trans-Hexadec-2-enoyl-[acp] + H2O (R04544, EC 4.2.1.59). Catalysed by 3-hydroxyacyl-[acyl-carrier-protein] dehydratase: VAB18032_07145, VAB18032_07150.
  3-Hydroxypropionyl-CoA <=> Propenoyl-CoA. 3-Hydroxypropionyl-CoA <=> Propenoyl-CoA + H2O (R03045, EC 4.2.1.17). Catalysed by enoyl-CoA hydratase: VAB18032_10990.
  Propanoyl-CoA <=> (S)-Methylmalonyl-CoA. ATP + Propanoyl-CoA + HCO3- <=> ADP + Orthophosphate + (S)-Methylmalonyl-CoA (R01859, EC 6.4.1.3). Catalysed by acetyl-CoA/propionyl-CoA/long-chain acyl-CoA carboxylase, biotin carboxylase, biotin carboxyl carrier protein: VAB18032_08840; propionyl-CoA/long-chain acyl-CoA carboxylase carboxyl transferase subunit: VAB18032_08940.
  (S)-Methylmalonyl-CoA <=> (R)-Methylmalonyl-CoA. (R)-Methylmalonyl-CoA <=> (S)-Methylmalonyl-CoA (R02765, EC 5.1.99.1). Catalysed by methylmalonyl-CoA/ethylmalonyl-CoA epimerase: VAB18032_29426.
  (R)-Methylmalonyl-CoA <=> Succinyl-CoA (R00833, EC 5.4.99.2). Catalysed by methylmalonyl-CoA mutase, N-terminal domain: VAB18032_08760.
  Malonyl-CoA <=> 3,5,7,9,11,13,15-Heptaoxo-hexadecanoyl-[acp]. 8 Malonyl-CoA + Acyl-carrier protein <=> 3,5,7,9,11,13,15-Heptaoxo-hexadecanoyl-[acp] + 8 CO2 + 8 CoA (R09258, EC 2.3.1.-). Catalysed by minimal PKS ketosynthase (KS/KS alpha): VAB18032_18175; minimal PKS chain-length factor (CLF/KS beta): VAB18032_18170; minimal PKS acyl carrier protein: VAB18032_18165.
  3,5,7,9,11,13,15-Heptaoxo-hexadecanoyl-[acp] <=> 7,9,12-Octaketide intermediate 1 (R09259). Catalysed by minimal PKS ketosynthase (KS/KS alpha): VAB18032_18175; minimal PKS chain-length factor (CLF/KS beta): VAB18032_18170; minimal PKS acyl carrier protein: VAB18032_18165.
  Malonamoyl-[acyl-carrier protein] + Malonyl-CoA <=> 18-Carbamoyl-3,5,7,9,11,13,15,17-octaoxooctadecanoyl-[acp]. Malonamoyl-[acyl-carrier protein] + 8 Malonyl-CoA <=> 18-Carbamoyl-3,5,7,9,11,13,15,17-octaoxooctadecanoyl-[acp] + 8 CO2 + 8 CoA (R11516, EC 2.3.1.260). Catalysed by minimal PKS ketosynthase (KS/KS alpha): VAB18032_18175; minimal PKS chain-length factor (CLF/KS beta): VAB18032_18170; minimal PKS acyl carrier protein: VAB18032_18165.
  Malonyl-CoA <=> 3,5,7,9,11,13,15,17,19-Nonaoxo-eicosanoyl-[acp]. 10 Malonyl-CoA + Acyl-carrier protein <=> 3,5,7,9,11,13,15,17,19-Nonaoxo-eicosanoyl-[acp] + 10 CO2 + 10 CoA (R06643, EC 2.3.1.235, 2.3.1.-). Catalysed by minimal PKS ketosynthase (KS/KS alpha): VAB18032_18175; minimal PKS chain-length factor (CLF/KS beta): VAB18032_18170; minimal PKS acyl carrier protein: VAB18032_18165.
  Long-chain trans-2-enoyl-[acyl-carrier protein] => Long-chain acyl-[acyl-carrier protein]. Long-chain acyl-[acyl-carrier protein] + NAD+ <=> Long-chain trans-2-enoyl-[acyl-carrier protein] + NADH + H+ (R13261, EC 1.3.1.118). Catalysed by meromycolic acid enoyl-[acyl-carrier protein] reductase: VAB18032_25645.
  Very-long-chain trans-2-enoyl-[acyl-carrier protein] => Very-long-chain acyl-[acyl-carrier protein]. Very-long-chain acyl-[acyl-carrier protein] + NAD+ <=> Very-long-chain trans-2-enoyl-[acyl-carrier protein] + NADH + H+ (R13265, EC 1.3.1.118). Catalysed by meromycolic acid enoyl-[acyl-carrier protein] reductase: VAB18032_25645.
  Ultra-long-chain mono-unsaturated trans-2-enoyl-[acyl-carrier protein] <=> Ultra-long-chain mono-unsaturated acyl-[acyl-carrier protein]. Ultra-long-chain mono-unsaturated acyl-[acyl-carrier protein] + NAD+ <=> Ultra-long-chain mono-unsaturated trans-2-enoyl-[acyl-carrier protein] + NADH + H+ (R13269, EC 1.3.1.118). Catalysed by meromycolic acid enoyl-[acyl-carrier protein] reductase: VAB18032_25645.
  Ultra-long-chain di-unsaturated trans-2-enoyl-[acyl-carrier protein] <=> Ultra-long-chain di-unsaturated acyl-[acyl-carrier protein]. Ultra-long-chain di-unsaturated acyl-[acyl-carrier protein] + NAD+ <=> Ultra-long-chain di-unsaturated trans-2-enoyl-[acyl-carrier protein] + NADH + H+ (R13273, EC 1.3.1.118). Catalysed by meromycolic acid enoyl-[acyl-carrier protein] reductase: VAB18032_25645.
  OPC8-CoA <=> trans-2-Enoyl-OPC8-CoA. OPC8-CoA + FAD <=> trans-2-Enoyl-OPC8-CoA + FADH2 (R07888, EC 1.3.3.6). Catalysed by acyl-CoA oxidase: VAB18032_15120.
  3-Oxo-OPC8-CoA <=> OPC6-CoA. OPC6-CoA + Acetyl-CoA <=> CoA + 3-Oxo-OPC8-CoA (R07891, EC 2.3.1.16). Catalysed by acetyl-CoA acyltransferase: VAB18032_07130, VAB18032_03885, VAB18032_12715.
  OPC6-CoA <=> trans-2-Enoyl-OPC6-CoA. OPC6-CoA + FAD <=> trans-2-Enoyl-OPC6-CoA + FADH2 (R07892, EC 1.3.3.6). Catalysed by acyl-CoA oxidase: VAB18032_15120.
  3-Oxo-OPC6-CoA <=> OPC4-CoA. OPC4-CoA + Acetyl-CoA <=> CoA + 3-Oxo-OPC6-CoA (R07895, EC 2.3.1.16). Catalysed by acetyl-CoA acyltransferase: VAB18032_07130, VAB18032_03885, VAB18032_12715.
  OPC4-CoA <=> trans-2-Enoyl-OPC4-CoA. OPC4-CoA + FAD <=> trans-2-Enoyl-OPC4-CoA + FADH2 (R07896, EC 1.3.3.6). Catalysed by acyl-CoA oxidase: VAB18032_15120.
  3-Oxo-OPC4-CoA <=> (+)-7-Isojasmonic acid CoA. (+)-7-Isojasmonic acid CoA + Acetyl-CoA <=> CoA + 3-Oxo-OPC4-CoA (R07899, EC 2.3.1.16). Catalysed by acetyl-CoA acyltransferase: VAB18032_07130, VAB18032_03885, VAB18032_12715.
  (2S)-Ethylmalonyl-CoA <=> (2R)-Ethylmalonyl-CoA (R09979, EC 5.1.99.1). Catalysed by methylmalonyl-CoA/ethylmalonyl-CoA epimerase: VAB18032_29426.
  2-Oxoglutarate <=> L-Glutamate. L-Glutamate + NADP+ + H2O <=> 2-Oxoglutarate + Ammonia + NADPH + H+ (R00248, EC 1.4.1.13, 1.4.1.3, 1.4.1.4). Catalysed by glutamate dehydrogenase (NAD(P)+): VAB18032_22235; glutamate dehydrogenase (NADP+): VAB18032_17010; glutamate synthase (NADPH) large chain: VAB18032_26556; glutamate synthase (NADPH) small chain: VAB18032_26551.
  D-Erythrose 4-phosphate + Glycerone phosphate <=> Sedoheptulose 1,7-bisphosphate. Sedoheptulose 1,7-bisphosphate <=> Glycerone phosphate + D-Erythrose 4-phosphate (R01829, EC 4.1.2.13). Catalysed by fructose-bisphosphate aldolase, class II: VAB18032_05170.
  5'-Methylthioadenosine <=> 5-Methylthio-D-ribose. 5'-Methylthioadenosine + H2O <=> Adenine + 5-Methylthio-D-ribose (R01401, EC 3.2.2.9). Catalysed by adenosylhomocysteine nucleosidase: VAB18032_13535.
  Cobyrinate <=> Cob(II)yrinate a,c diamide. Cobyrinate + 2 L-Glutamine + 2 ATP + 2 H2O <=> Cob(II)yrinate a,c diamide + 2 L-Glutamate + 2 ADP + 2 Orthophosphate (R05815, EC 6.3.5.11). Catalysed by cobyrinic acid a,c-diamide synthase: VAB18032_28871.
  trans-Anhydromevalonate 5-phosphate <=> Isopentenyl phosphate. trans-Anhydromevalonate 5-phosphate <=> Isopentenyl phosphate + CO2 (R12895, EC 4.1.1.126). Catalysed by flavin prenyltransferase: VAB18032_05925.
  Chorismate <=> 2-Amino-2-deoxyisochorismate. 2-Amino-2-deoxyisochorismate + L-Glutamate <=> Chorismate + L-Glutamine (R08956, EC 2.6.1.86). Catalysed by 2-amino-4-deoxychorismate synthase: VAB18032_25130.
  (5S,6S)-6-Amino-5-hydroxycyclohexa-1,3-diene-1-carboxylate <=> (1R,6S)-6-Amino-5-oxocyclohex-2-ene-1-carboxylate (R09707, EC 5.3.3.17). Catalysed by trans-2,3-dihydro-3-hydroxyanthranilate isomerase: VAB18032_08125.
  Dolichyl phosphate D-mannose + [Protein]-L-serine <=> (Man)1 (Ser/Thr)1. Dolichyl phosphate D-mannose + [Protein]-L-serine <=> Dolichyl phosphate + G13027 (R07620, EC 2.4.1.109). Catalysed by dolichyl-phosphate-mannose-protein mannosyltransferase: VAB18032_08430.
  CTP + D-Ribitol 5-phosphate <=> CDP-ribitol. CTP + D-Ribitol 5-phosphate <=> Diphosphate + CDP-ribitol (R02921, EC 2.7.7.40). Catalysed by ribitol-5-phosphate 2-dehydrogenase (NADP+) / D-ribitol-5-phosphate cytidylyltransferase: VAB18032_13835.
  5-Aminopentanoate <=> 5-Oxopentanoate. 5-Aminopentanoate + 2-Oxoglutarate <=> 5-Oxopentanoate + L-Glutamate (R02274, EC 2.6.1.48). Catalysed by 4-aminobutyrate aminotransferase / (S)-3-amino-2-methylpropionate transaminase / 5-aminovalerate transaminase: VAB18032_09610.
  5-Oxopentanoate <=> Glutarate. 5-Oxopentanoate + NAD+ + H2O <=> Glutarate + NADH + H+ (R02401, EC 1.2.1.20). Catalysed by succinate-semialdehyde dehydrogenase / glutarate-semialdehyde dehydrogenase: gabD1, VAB18032_17425, VAB18032_24865.
  Glutaryl-CoA <=> Crotonoyl-CoA. Glutaryl-CoA + Electron-transferring flavoprotein <=> Crotonoyl-CoA + Reduced electron-transferring flavoprotein + CO2 (R02488, EC 1.3.8.6). Catalysed by glutaryl-CoA dehydrogenase: VAB18032_18805.
  1,4-Dihydroxy-2-naphthoyl-CoA <=> 1,4-Dihydroxy-2-naphthoate. 1,4-Dihydroxy-2-naphthoyl-CoA + H2O <=> 1,4-Dihydroxy-2-naphthoate + CoA (R07262, EC 3.1.2.28). Catalysed by 1,4-dihydroxy-2-naphthoyl-CoA hydrolase: VAB18032_15330.
  L-2-Aminoadipate <=> 2-Oxoadipate. L-2-Aminoadipate + 2-Oxoglutarate <=> 2-Oxoadipate + L-Glutamate (R01939, EC 2.6.1.39). Catalysed by 2-aminoadipate transaminase: VAB18032_03915, VAB18032_04415, VAB18032_18075.
  Hydrogenobyrinate <=> Hydrogenobyrinate a,c diamide. Hydrogenobyrinate + 2 L-Glutamine + 2 ATP + 2 H2O <=> Hydrogenobyrinate a,c diamide + 2 Orthophosphate + 2 L-Glutamate + 2 ADP (R05224, EC 6.3.5.9). Catalysed by cobyrinic acid a,c-diamide synthase: VAB18032_28871.
  D-Glycerate <=> 2-Phospho-D-glycerate. D-Glycerate + ATP <=> 2-Phospho-D-glycerate + ADP (R08572, EC 2.7.1.165). Catalysed by glycerate 2-kinase: VAB18032_27286.
  2-Phosphoglycolate <=> Glycolate. 2-Phosphoglycolate + H2O <=> Glycolate + Orthophosphate (R01334, EC 3.1.3.18). Catalysed by phosphoglycolate phosphatase: VAB18032_03760, VAB18032_06560.
  Glycolate + Oxygen <=> Glyoxylate + Hydrogen peroxide (R00475, EC 1.1.3.15). Catalysed by glycolate dehydrogenase FAD-linked subunit: VAB18032_02230; glycolate dehydrogenase FAD-binding subunit: VAB18032_05850.
  Glyoxylate + L-Glutamate <=> 2-Oxoglutarate + Glycine. Glycine + 2-Oxoglutarate <=> Glyoxylate + L-Glutamate (R00372, EC 2.6.1.-). Catalysed by 2-aminoadipate transaminase: VAB18032_03915, VAB18032_04415, VAB18032_18075.
  Glyoxylate <=> Glycine. L-Alanine + Glyoxylate <=> Pyruvate + Glycine (R00369, EC 2.6.1.-). Catalysed by 2-aminoadipate transaminase: VAB18032_03915, VAB18032_04415, VAB18032_18075.

This pathway is Metabolic pathways - Micromonospora maris.
KEGG pathway vma01100
